Path2Models BMID000000142167: Pyruvate metabolism
Organism: Crinalium epipsammum PCC 9333
25 reactions and 26 genes.
The model assigns no subsystems; reactions are grouped by the KEGG pathway of their KEGG reaction, so a group may be only a fragment of its pathway. Arrows are two-way because the pipeline did not curate directions.

- CoA + acetoacetyl-CoA(4-) <=> 2 acetyl-CoA(4-) in the intracellular. Acetyl-CoA:acetyl-CoA C-acetyltransferase (EC 2.3.1.16, 2.3.1.9), encoded by Cri9333_1485.
- dihydrolipoylprotein + acetyl-CoA(4-) <=> CoA + [Dihydrolipoyllysine-residue acetyltransferase] S-acetyldihydrolipoyllysine in the intracellular. acetyl-CoA:enzyme N6-(dihydrolipoyl)lysine S-acetyltransferase (EC 2.3.1.12), encoded by Cri9333_4244 or Cri9333_0013 or Cri9333_1415 or Cri9333_3573.
- H(+) + [Dihydrolipoyllysine-residue acetyltransferase] S-acetyldihydrolipoyllysine + Thiamine diphosphate <=> 2-Hydroxyethyl-ThPP + Enzyme N6-(lipoyl)lysine in the intracellular. R03270 (EC 1.2.4.1), encoded by Cri9333_0013 or Cri9333_1415 or Cri9333_3573 or Cri9333_4244.
- H(+) + H(+) + pyruvate + Thiamine diphosphate <=> CO(2) + 2-Hydroxyethyl-ThPP in the intracellular. pyruvate:thiamin diphosphate acetaldehydetransferase (decarboxylating) (EC 1.2.4.1, 2.2.1.6, 4.1.1.1), encoded by Cri9333_0013 or Cri9333_1415 or Cri9333_0191 or Cri9333_3128 or Cri9333_4237 or Cri9333_3573 or Cri9333_4244.
- H(+) + oxaloacetate + phosphate <=> CO(2) + H2O + phosphoenolpyruvate in the intracellular. phosphate:oxaloacetate carboxy-lyase (adding phosphate;phosphoenolpyruvate-forming) (EC 4.1.1.31), encoded by Cri9333_0948.
- H(+) + CO(2) + reduced ferredoxin + acetyl-CoA(4-) <=> CoA + oxidized ferredoxin + pyruvate in the intracellular. pyruvate:ferredoxin 2-oxidoreductase (CoA-acetylating) (EC 1.2.7.-, 1.2.7.1), encoded by Cri9333_0013 or Cri9333_1415 or Cri9333_3573 or Cri9333_4244.
- H(+) + NADH(2-) + pyruvate <=> (S)-lactate + NAD(+) in the intracellular. (S)-Lactate:NAD+ oxidoreductase (EC 1.1.1.27), encoded by Cri9333_2988.
- 2 H(+) + pyruvate + 2 ferrocytochrome c <=> (S)-lactate + 2 ferricytochrome c in the intracellular. (S)-Lactate:ferricytochrome-c 2-oxidoreductase (EC 1.1.2.3), encoded by Cri9333_2988.
- pyruvate + (S)-malate <=> (S)-lactate + oxaloacetate in the intracellular. (S)-Lactate:oxaloacetate oxidoreductase (EC 1.1.99.7), encoded by Cri9333_2988.
- CO(2) + ADP + phosphoenolpyruvate <=> ATP + oxaloacetate in the intracellular. ATP:oxaloacetate carboxy-lyase (transphosphorylating;phosphoenolpyruvate-forming) (EC 4.1.1.49), encoded by Cri9333_0948.
- H(+) + oxaloacetate + GTP <=> CO(2) + GDP(2-) + phosphoenolpyruvate in the intracellular. GTP:oxaloacetate carboxy-lyase (adding GTP;phosphoenolpyruvate-forming) (EC 4.1.1.32), encoded by Cri9333_0948.
- H(+) + CO(2) + phosphoenolpyruvate + IDP <=> ITP(3-) + oxaloacetate in the intracellular. ITP:oxaloacetate carboxy-lyase (adding ITP; phosphoenolpyruvate-forming) (EC 4.1.1.32, 4.1.1.49), encoded by Cri9333_0948.
- pyruvate + ATP <=> H(+) + ADP + phosphoenolpyruvate in the intracellular. ATP:pyruvate 2-O-phosphotransferase (EC 2.7.1.40), encoded by Cri9333_1381 or Cri9333_2045 or Cri9333_1508 or Cri9333_3749.
- H2O + pyruvate + ATP <=> 2 H(+) + AMP + phosphoenolpyruvate + phosphate in the intracellular. ATP:pyruvate,water phosphotransferase (EC 2.7.9.2), encoded by Cri9333_1508 or Cri9333_3749 or Cri9333_1381.
- pyruvate + ribonucleoside triphosphate <=> ribonucleoside diphosphate + phosphoenolpyruvate in the intracellular. NTP:pyruvate O2-phosphotransferase (EC 2.7.1.40), encoded by Cri9333_1381 or Cri9333_1508 or Cri9333_3749.
- H(+) + NADH(2-) + Enzyme N6-(lipoyl)lysine <=> dihydrolipoylprotein + NAD(+) in the intracellular. enzyme N6-(dihydrolipoyl)lysine:NAD+ oxidoreductase (EC 1.8.1.4), encoded by Cri9333_3573 or Cri9333_0013 or Cri9333_1415 or Cri9333_4244.
- CoA + pyruvate <=> acetyl-CoA(4-) + formate in the intracellular. Acetyl-CoA:formate C-acetyltransferase (EC 1.97.1.4, 2.3.1.54), encoded by Cri9333_0013 or Cri9333_1415 or Cri9333_3573 or Cri9333_4244.
- H2O + acetyl-CoA(4-) + 3-methyl-2-oxobutanoate <=> H(+) + CoA + (2S)-2-isopropylmalate(2-) in the intracellular. acetyl-CoA:3-methyl-2-oxobutanoate C-acetyltransferase (thioester-hydrolysing, carboxymethyl-forming) (EC 2.3.3.13, 4.1.3.12), encoded by Cri9333_0380 or Cri9333_1253 or Cri9333_2997.
- H(+) + AMP + acetyl-CoA(4-) <=> CoA + acetyl AMP in the intracellular. acetyl adenylate:CoA acetyltransferase (EC 6.2.1.1), encoded by Cri9333_0095 or Cri9333_1317.
- H(+) + acetate + ATP <=> diphosphate(3-) + acetyl AMP in the intracellular. ATP:acetate adenylyltransferase (EC 6.2.1.1), encoded by Cri9333_0095 or Cri9333_1317.
- H(+) + malonyl-CoA(5-) + ADP + phosphate <=> acetyl-CoA(4-) + ATP + bicarbonate in the intracellular. Acetyl-CoA:carbon-dioxide ligase (ADP-forming) (EC 6.4.1.2), encoded by Cri9333_2340 or Cri9333_2482 or Cri9333_4281 or Cri9333_4414.
- CoA + acetate + ATP <=> acetyl-CoA(4-) + ADP + phosphate in the intracellular. Acetate:CoA ligase (ADP-forming) (EC 6.2.1.13), encoded by Cri9333_0095 or Cri9333_1317.
- methylglyoxal + glutathione <=> (R)-S-lactoylglutathionate(1-) in the intracellular. (R)-S-Lactoylglutathione methylglyoxal-lyase (isomerizing) (EC 4.4.1.5), encoded by Cri9333_2052.
- H2O + acetyl phosphate(2-) <=> H(+) + acetate + phosphate in the intracellular. Acetyl phosphate phosphohydrolase (EC 3.6.1.7), encoded by Cri9333_0097.
- succinate(2-) + Ubiquinone <=> Ubiquinol + fumarate(2-) in the intracellular. Succinate:ubiquinone oxidoreductase (EC 1.3.5.1), encoded by Cri9333_2473.